One subsystem of sco_target_model_sco (kaist-sbml/gem), a genome-scale metabolic model of Streptomyces coelicolor A3(2): 13 reactions and 17 genes.

1. phosphoribosylpyrophosphate synthetase, EC 2.7.6.1
   ATP + alpha-D-Ribose 5-phosphate <=> 5-Phospho-alpha-D-ribose 1-diphosphate + AMP + H+  (cytoplasm)
   Genes: SCO0782 or SCO3123

2. ATP phosphoribosyltransferase, EC 2.4.2.17
   ATP + 5-Phospho-alpha-D-ribose 1-diphosphate => 1-(5-Phosphoribosyl)-ATP + Diphosphate  (cytoplasm)
   Genes: SCO1438

3. phosphoribosyl-ATP pyrophosphatase, EC 3.6.1.31
   1-(5-Phosphoribosyl)-ATP + H2O => 1-(5-Phosphoribosyl)-AMP + Diphosphate + H+  (cytoplasm)
   Genes: SCO1439

4. phosphoribosyl-AMP cyclohydrolase, EC 3.5.4.19
   1-(5-Phosphoribosyl)-AMP + H2O => 1-(5-Phosphoribosyl)-5-[(5-phosphoribosylamino)methylideneamino]imidazole-4-carboxamide  (cytoplasm)
   Genes: SCO2044

5. 1-(5-phosphoribosyl)-5-[(5-phosphoribosylamino)methylideneamino)imidazole-4-carboxamide isomerase (irreversible)
   1-(5-Phosphoribosyl)-5-[(5-phosphoribosylamino)methylideneamino]imidazole-4-carboxamide => 5-[(5-phospho-1-deoxyribulos-1-ylamino)methylideneamino]-1-(5-phosphoribosyl)imidazole-4-carboxamide  (cytoplasm)
   Genes: SCO2050

6. Imidazole-glycerol-3-phosphate synthase, EC 2.4.2.-, 4.1.3.-, 4.3.2.
   L-Glutamine + 5-[(5-phospho-1-deoxyribulos-1-ylamino)methylideneamino]-1-(5-phosphoribosyl)imidazole-4-carboxamide => L-Glutamate + 5-Amino-1-(5-Phospho-D-ribosyl)imidazole-4-carboxamide + H+ + D-erythro-1-(Imidazol-4-yl)glycerol 3-phosphate  (cytoplasm)
   Genes: SCO2048 and SCO2051

7. imidazoleglycerol-phosphate dehydratase, EC 4.2.1.19
   D-erythro-1-(Imidazol-4-yl)glycerol 3-phosphate => 3-(Imidazol-4-yl)-2-oxopropyl phosphate + H2O  (cytoplasm)
   Genes: SCO2052

8. histidinol-phosphate transaminase, EC 2.6.1.9
   L-Glutamate + 3-(Imidazol-4-yl)-2-oxopropyl phosphate => 2-Oxoglutarate + L-Histidinol phosphate  (cytoplasm)
   Genes: SCO1859 or SCO3944 or SCO2053

9. histidinol-phosphatase, EC 3.1.3.15
   L-Histidinol phosphate + H2O => Phosphate + L-Histidinol  (cytoplasm)
   Genes: SCO5208

10. histidinol dehydrogenase, EC 1.1.1.23
   2 NAD+ + H2O + L-Histidinol => 3 H+ + L-Histidine + 2 NADH  (cytoplasm)
   Genes: SCO2054

11. histidase
   L-Histidine => Ammonium + Urocanate  (cytoplasm)
   Genes: SCO4932

12. urocanase, EC 4.2.1.49
   Urocanate + H2O => 4-Imidazolone-5-propanoate  (cytoplasm)
   Genes: SCO3073

13. imidazolonepropionase, EC 3.5.2, 3.5.2.7
   4-Imidazolone-5-propanoate + H2O => N-Formimidoyl-L-glutamate + H+  (cytoplasm)
   Genes: SCO3070

Subsystem: Histidine Metabolism